Pathway: Pathogenic Escherichia coli infection - Enterobacter hormaechei subsp. hoffmannii ECNIH3
KEGG pathway ecla05130
Organism: Enterobacter hormaechei subsp. hoffmannii ECNIH3 (Prokaryotes > Bacteria > Enterobacteria > Enterobacter)
Genes are placed on KEGG's reference pathway by orthology. The organism may not use every step.
Class: Human Diseases > Infectious disease: bacterial

Enteropathogenic E. coli (EPEC) and enterohemorrhagic E. coli (EHEC) are closely related pathogenic strains of Escherichia coli. The hallmark of EPEC/EHEC infections is induction of attaching and effacing (A/E) lesions that damage intestinal epithelial cells. The capacity to form A/E lesions is encoded mainly by the locus of enterocyte effacement (LEE) pathogenicity island. Tir, Map, EspF, EspG are known LEE-encoded effector proteins secreted via the type III secretion system, which is also LEE-encoded, into the host cell. EPEC and EHEC Tir's link the extracellular bacterium to the cell cytoskeleton. Map and EspF are involved in mitochondrion membrane permeabilization. EspG interacts with tubulins and stimulates microtubule destabilization. LEE-encoded adhesin or intimin (Eae) is exported via the general secretory pathway to the periplasm, where it is inserted into the outer membrane. In addition to Tir, two potential host cell-carried intimin receptors, beta1 integrin (ITGB1) and nucleolin (NCL), have so far been identified. The distinguishing feature of EHEC is the elaboration of Shiga-like toxin (Stx). Stx cleaves ribosomal RNA, thereby disrupting protein synthesis and killing the intoxicated epithelial or endothelial cells.

Genes:
  ECNIH3_08585: glyceraldehyde-3-phosphate dehydrogenase [K00134; EC 1.2.1.12]
  ECNIH3_12615: glyceraldehyde-3-phosphate dehydrogenase [K00134; EC 1.2.1.12]
